Model Exported from COBRA Toolbox (Ampholyt/ppa-yli-comparison): Xylose Metabolism
Organism: Yarrowia lipolytica CLIB122
3 reactions and 3 genes.

1. xylose reductase, EC 1.1.1.21, 1.1.1.307
   H + Nicotinamide adenine dinucleotide phosphate reduced + D_Xylose → Nicotinamide adenine dinucleotide phosphate + Xylitol  (cytoplasm)
   Genes: YALI0D07634g

2. xylitol dehydrogenase D xyulose forming, EC 1.1.1.14, 1.1.1.9
   Nicotinamide adenine dinucleotide + Xylitol → H + Nicotinamide adenine dinucleotide reduced + D_Xylulose  (cytoplasm)
   Genes: YALI0E12463g

3. xylulokinase, EC 2.7.1.17
   ATP + D_Xylulose → ADP + H + D Xylulose 5 phosphate  (cytoplasm)
   Genes: YALI0F10923g

Genes: YALI0F10923g, YALI0D07634g, YALI0E12463g